One subsystem of The Consensus Genome-Scale Metabolic Model of Yeast (hongzhonglu/digital_cell_course), a genome-scale metabolic model of Saccharomyces cerevisiae S288C: 11 reactions and 9 genes.

1. 3,4-dihydroxy-2-butanone-4-phosphate synthase, EC 4.1.99.12
   D-ribulose 5-phosphate => 2-hydroxy-3-oxobutyl phosphate + formate + H+  (cytoplasm)
   Genes: RIB3 [YDR487C]
   Evidence: PMID 12595523
   KEGG R07281; MetaNetX MNXR97178

2. riboflavin synthase, EC 2.5.1.78
   2-hydroxy-3-oxobutyl phosphate + 5-amino-6-(D-ribitylamino)uracil => 6,7-dimethyl-8-(1-D-ribityl)lumazine + H+ + 2 H2O + phosphate  (cytoplasm)
   Genes: RIB4 [YOL143C]
   KEGG R04457; MetaNetX MNXR97501
   Note: model.S(601,738) curated (PR #222)

3. riboflavin synthase, EC 2.5.1.9
   2 6,7-dimethyl-8-(1-D-ribityl)lumazine + H+ => 5-amino-6-(D-ribitylamino)uracil + riboflavin  (cytoplasm)
   Genes: RIB5 [YBR256C]
   KEGG R00066; MetaNetX MNXR103430
   Note: model.S(601,739) curated (PR #222)

4. riboflavin kinase, EC 2.7.1.26
   ATP + riboflavin => ADP + FMN + H+  (cytoplasm)
   Genes: FMN1 [YDR236C]
   KEGG R00549; MetaNetX MNXR103429

5. FMN adenylyltransferase, EC 2.7.7.2
   ATP + FMN + H+ => diphosphate + FAD  (cytoplasm)
   Genes: FAD1 [YDL045C]
   KEGG R00161; MetaNetX MNXR95501

6. riboflavin-5-phosphate phosphohydrolase, EC 3.1.3.2
   FMN + H2O <=> phosphate + riboflavin  (cytoplasm)
   Genes: DIA3 [YDL024C]
   KEGG R00548; MetaNetX MNXR95393
   Note: added after new annotation (PR #142)

7. GTP cyclohydrolase II, EC 3.5.4.25
   GTP + 3 H2O => 2,5-diamino-4-hydroxy-6-(5-phosphoribosylamino)pyrimidine + diphosphate + formate + 2 H+  (cytoplasm)
   Genes: RIB1 [YBL033C]
   KEGG R00425; MetaNetX MNXR100455

8. 2,5-diamino-6-ribosylamino-4(3H)-pyrimidinone 5'-phosphate reductase (NADPH), EC 1.1.1.302
   2,5-diamino-4-hydroxy-6-(5-phosphoribosylamino)pyrimidine + H+ + NADPH => 2,5-diamino-6-(5-phosphono)ribitylamino-4(3H)-pyrimidinone + NADP(+)  (cytoplasm)
   Genes: RIB7 [YBR153W]
   Evidence: PMID 9068650
   KEGG R09376; MetaNetX MNXR112804

9. 2,5-diamino-6-ribitylamino-4(3H)-pyrimidinone 5'-phosphate deaminase, EC 3.5.4.26, 5.4.99.28
   2,5-diamino-6-(5-phosphono)ribitylamino-4(3H)-pyrimidinone + H+ + H2O => 5-amino-6-(5-phosphoribitylamino)uracil + ammonium  (cytoplasm)
   Genes: RIB2 [YOL066C]
   Evidence: PMID 9068650
   KEGG R09377; MetaNetX MNXR112805
   Note: KEGG ID curated (PR #220)

10. pyrimidine phosphatase
   5-amino-6-(5-phosphoribitylamino)uracil + H2O => 5-amino-6-(D-ribitylamino)uracil + phosphate  (cytoplasm)
   KEGG R07280; MetaNetX MNXR96145

11. riboflavin kinase, EC 2.7.1.26
   ATP + riboflavin => ADP + FMN + H+  (mitochondrion)
   Genes: FMN1 [YDR236C]
   KEGG R00549; MetaNetX MNXR103429

Genes: RIB2, RIB7, RIB3, FAD1, RIB1, FMN1, RIB4, RIB5, DIA3

Subsystem: Riboflavin metabolism